1689.18 (emmamglass/PATHGENN): Amino sugar and nucleotide sugar metabolism
Organism: Bifidobacterium dentium
10 reactions and 14 genes.
The model file names no subsystems; reactions are grouped by the subsystem or pathway that their identifiers have in BiGG, VMH, KEGG or MetaCyc, so a group may be only a fragment of its pathway.
Gene identifiers with a prefix, such as efa:EF2489, appear to be sequence matches in KEGG and can belong to other species.

reaction | equation | compartment | EC | gene rule | PMID
rxn02285_c: UDP-N-acetylmuramate:NADP+ oxidoreductase | NADP + UDP-MurNAc <-> UDP-N-acetylglucosamine enolpyruvate + NADPH + H+ | cytosol | 1.1.1.158, 1.3.1.98 | efa:EF2489 or bde:BDP_0408 | -
rxn02284_c: UDP-N-acetylmuramate:NADP+ oxidoreductase | UDP-MurNAc + NAD <-> NADH + H+ + UDP-N-acetylglucosamine enolpyruvate | cytosol | 1.1.1.158, 1.3.1.98 | efa:EF2489 or bde:BDP_0408 | -
rxn15005_c: chitobiose N-acetylglucosaminohydrolase | Chitobiose + H2O <-> 2 N-Acetyl-beta-D-glucosamine | cytosol | 3.2.1.52 | vig:BKP57_05100 or abra:BN85314460 or aaxa:NCTC10138_00181 or gdj:Gdia_1396 | -
rxn07476_c: Udp-4-Deoxy-4-Formamido-L-Arabinose:Undecaprenyl-Phosphate 4-Deoxy-4-Formamido-L-Arabinosyltransferase | UDP-L-Ara4FN + H+ + Undecaprenylphosphate <-> Undecaprenyl phosphate alpha-L-Ara4FN + UDP | cytosol | 2.4.2.-, 2.7.8.30 | eha:Ethha_2523 or dao:Desac_2864 | -
rxn01484_c: N-Acetyl-D-glucosamine-6-phosphate amidohydrolase | N-Acetyl-D-glucosamine 6-phosphate + H2O <-> D-Glucosamine phosphate + Acetate | cytosol | 3.5.1.25 | bdn:BBDE_1954 | -
rxn32450_c: Phosphoglucosamine Mutase | D-Glucosamine phosphate <-> D-Glucosamine1-phosphate | cytosol | 5.4.2.10 | bde:BDP_1752 | -
rxn30020_c: Glucosamine-1-Phosphate N-Acetyltransferase | D-Glucosamine1-phosphate + Acetyl-CoA -> CoA + H+ + N-Acetyl-D-glucosamine1-phosphate | cytosol | 2.3.1.157 | bde:BDP_1231 | -
rxn30068_c: Udp-N-Acetylglucosamine Diphosphorylase | UTP + N-Acetyl-D-glucosamine1-phosphate <-> PPi + UDP-N-acetylglucosamine | cytosol | 2.7.7.23 | bde:BDP_1231 | -
rxn00461_c: Phosphoenolpyruvate:Udp-N-Acetyl-D-Glucosamine 1-Carboxyvinyl-Transferase | UDP-N-acetylglucosamine + Phosphoenolpyruvate -> UDP-N-acetylglucosamine enolpyruvate + Phosphate | cytosol | 2.5.1.7 | bde:BDP_0275 or gob:Gobs_3103 | -
rxn15746_c: Protein-N(pai)-phosphohistidine:sugar N(pai)-phosphotransferase | N-Acetylmuramate + Protein N-pros-phosphohistidine <-> 2-acetamido-3-O-[(1R)-1-carboxylatoethyl]-2-deoxy-6-O-phosphonato-beta-D-glucopyranose + Protein histidine | cytosol | 2.7.1.69 | bde:BDP_1930 | -

Genes: efa:EF2489, bde:BDP_0408, bde:BDP_1231, vig:BKP57_05100, abra:BN85314460, aaxa:NCTC10138_00181, gdj:Gdia_1396, bde:BDP_0275, gob:Gobs_3103, eha:Ethha_2523, dao:Desac_2864, bdn:BBDE_1954, bde:BDP_1930, bde:BDP_1752